One subsystem of AGORA2 Escherichia coli FDA504, a genome-scale metabolic model of Escherichia coli FDA504, version 2.01: 13 reactions and 8 genes.

- N-Acetyl-D-galactosaminyl-1,4-beta-N-acetylneuraminyl-2,3-alpha-D- galactosyl-1,4-beta-D-glucosylceramide + H2O <=> N-acetylneuraminate + GA2 in the cytosol. N-Acetyl-D-galactosaminyl-(N-acetylneuraminyl)-D-galactosyl-D-glucosylceramide Hydrolase, encoded by WP_000871478.1.
- beta-D-Galactosyl-1,4-beta-D-glucosylceramide + N-acetylneuraminate <=> alpha-N-acetylneuraminosyl-(2->3)-beta-D-galactosyl-(1->4)-beta-D-glucosylceramide(1-) + H2O in the cytosol. (N-Acetylneuraminyl)-D-galactosyl-D-glucosylceramide hydrolase, encoded by WP_000871478.1.
- beta-D-Galactosyl-1,4-beta-D-glucosylceramide + H2O <=> D-Galactose + D-glucosyl-N-acylsphingosine in the cytosol. beta-D-Galactosyl-1,4-beta-D-glucosylceramide galactohydrolase, encoded by WP_000177948.1 or BC21_RS21490.
- beta-D-Galactosyl-1,4-beta-D-glucosylceramide + H2O <=> beta D-Galactose + D-glucosyl-N-acylsphingosine in the cytosol. beta-D-Galactosyl-1,4-beta-D-glucosylceramide galactohydrolase, encoded by BC21_RS21490 or WP_000177948.1.
- ceramide 1-phosphate(2-) + H2O => N-acylsphingosine + phosphate in the cytosol. Phosphatidate Phosphatase (EC 3.1.3.4), encoded by WP_001302045.1.
- N-acylsphingosine + Phosphatidylcholine => diglyceride + sphingomyelin betaine in the cytosol. Sphingomyelin Synthase (Homo Sapiens), encoded by WP_000461646.1. MetaNetX MNXR104453.
- H2O + sphingomyelin betaine => choline phosphate(1-) + N-acylsphingosine + H+ in the cytosol. Sphingomyelin Phosphodiesterase (EC 3.1.4.12), encoded by BC21_RS00240.
- Phosphodimethylethanolamine + S-Adenosyl-L-methionine <=> S-Adenosyl-L-homocysteine + choline phosphate(1-) in the cytosol. S-Adenosyl-L-Methionine:Phosphodimethylethanolamine N-Methyltransferase (EC 2.1.1.103), encoded by WP_000139119.1. KEGG R06869; MetaNetX MNXR105386.
- N-methylethanolaminium phosphate(1-) + S-Adenosyl-L-methionine <=> Phosphodimethylethanolamine + S-Adenosyl-L-homocysteine + 2 H+ in the cytosol. S-Adenosyl-L-Methionine:Methylethanolamine Phosphate N-Methyltransferase (EC 2.1.1.103), encoded by WP_000139119.1. KEGG R06868; MetaNetX MNXR105385.
- H2O + sphingosine 1-phosphate(1-) => phosphate + sphingosine(1+) in the cytosol. Phosphatidate Phosphatase (EC 3.1.3.4), encoded by WP_001302045.1.
- N-acetylneuraminosyl-D-galactosyl-N-acetyl-D-galactosaminyl-(N-acetylneuraminosyl)-D-galactosyl-D-glucosylceramide dianion + H2O => N-acetylneuraminate + ganglioside GM1 in the cytosol. Sialidase, Cytosol (Neu2), encoded by WP_000871478.1.
- H+ + Palmitoyl-CoA (n-C16:0CoA) + L-serine => (2S)-1-hydroxy-3-oxooctadecan-2-aminium + CO2 + CoA in the cytosol. Serine C-Palmitoyltransferase (EC 2.3.1.50), encoded by WP_000184851.1. KEGG R01281; MetaNetX MNXR104347.
- H2O + (2S,3R)-2-azaniumyl-3-hydroxyoctadecyl phosphate => phosphate + sphinganine(1+) in the cytosol. 3-Sn-Phosphatidate Phosphohydrolase Sphingolipid Metabolism (EC 3.1.3.4), encoded by WP_001302045.1.

Genes: WP_000871478.1, WP_000177948.1, BC21_RS21490, WP_001302045.1, BC21_RS00240, WP_000184851.1, WP_000461646.1, WP_000139119.1

Subsystem: Sphingolipid metabolism